Transport, extracellular in an organism or community that the file does not name
Subsystem of SRR9219885.asm1 (Gibbons-Lab/2021_microbiome_course_data), a genome-scale metabolic model of an organism or community that the file does not name. It holds 64 reactions and 77 genes.
The model file names no subsystems; reactions are grouped by the subsystem or pathway that their identifiers have in BiGG, VMH, KEGG or MetaCyc, so a group may be only a fragment of its pathway.

1. 4 aminobutyrate reversible transport in via proton symport (ABUTt2r)
   4-Aminobutanoate [extracellular space] + H+ [extracellular space] → 4-Aminobutanoate [cytosol] + H+ [cytosol]
   Genes: k141_61_6

2. Acetaldehyde reversible transport (ACALDt)
   Acetaldehyde [extracellular space] ⇌ Acetaldehyde [cytosol]
   Genes: none (spontaneous)

3. N-acetyl-D-mannosamine transport via PTS (ACMANApts)
   N-Acetyl-D-mannosamine [extracellular space] + Phosphoenolpyruvate [cytosol] → N-Acetyl-D-mannosamine 6-phosphate [cytosol] + Pyruvate [cytosol]
   Genes: k141_256_14 or k141_270_76

4. Acetate transporter (ACtr)
   Acetate [extracellular space] → Acetate [cytosol]
   Genes: k141_286_104

5. 2 oxoglutarate reversible transport via symport (AKGt2r)
   2-Oxoglutarate [extracellular space] + H+ [extracellular space] → 2-Oxoglutarate [cytosol] + H+ [cytosol]
   Genes: k141_139_11 or k141_272_68

6. L alanine reversible transport via proton symport (ALAt2r)
   L-Alanine [extracellular space] + H+ [extracellular space] → L-Alanine [cytosol] + H+ [cytosol]
   Genes: k141_186_3 or k141_213_24 or k141_22_12

7. Alanine-Sodium symporter (ALAt4)
   L-Alanine [extracellular space] + Sodium [extracellular space] → L-Alanine [cytosol] + Sodium [cytosol]
   Genes: k141_186_3 or k141_22_12 or k141_245_31

8. L arganine reversible transport via proton symport (ARGt2r)
   L-Arginine [extracellular space] + H+ [extracellular space] → L-Arginine [cytosol] + H+ [cytosol]
   Genes: k141_167_7 or k141_213_24 or k141_245_31

9. ARGtiDF (ARGt5r)
   L-Arginine [extracellular space] ⇌ L-Arginine [cytosol]
   Genes: k141_245_31

10. Benzoate transport (diffusion) (BZt)
   Benzoate [extracellular space] ⇌ Benzoate [cytosol]
   Genes: none (spontaneous)

11. Choline transport via proton symport (CHLt2)
   Choline [extracellular space] + H+ [extracellular space] → Choline [cytosol] + H+ [cytosol]
   Genes: k141_139_109 or k141_198_2

12. CO2 transporter via diffusion (CO2t)
   CO2 [extracellular space] ⇌ CO2 [cytosol]
   Genes: k141_260_26 (can also be spontaneous)

13. L cysteine reversible transport via proton symport (CYSt2r)
   L-Cysteine [extracellular space] + H+ [extracellular space] → L-Cysteine [cytosol] + H+ [cytosol]
   Genes: k141_139_38

14. Cytidine transport in via sodium symport (CYTDt4)
   Cytidine [extracellular space] + Sodium [extracellular space] → Cytidine [cytosol] + Sodium [cytosol]
   Genes: k141_132_18 or k141_203_26

15. Deoxyadenosine transport in via proton symport (DADNt2)
   Deoxyadenosine [extracellular space] + H+ [extracellular space] → Deoxyadenosine [cytosol] + H+ [cytosol]
   Genes: k141_132_18 or k141_203_26

16. Deoxycytidine transport in via proton symport (DCYTt2)
   Deoxycytidine [extracellular space] + H+ [extracellular space] → Deoxycytidine [cytosol] + H+ [cytosol]
   Genes: k141_132_18 or k141_203_26 or k141_213_29

17. Deoxyguanosine transport in via proton symport (DGSNt2)
   Deoxyguanosine [extracellular space] + H+ [extracellular space] → Deoxyguanosine [cytosol] + H+ [cytosol]
   Genes: k141_132_18

18. Deoxyinosine transport in via proton symport (DINSt2)
   Deoxyinosine [extracellular space] + H+ [extracellular space] → Deoxyinosine [cytosol] + H+ [cytosol]
   Genes: k141_132_18

19. Deoxyribose transport via ABC system (DRIBabc)
   ATP [cytosol] + Deoxyribose [extracellular space] + H2O [cytosol] → ADP [cytosol] + Deoxyribose [cytosol] + H+ [cytosol] + Phosphate [cytosol]
   Genes: k141_68_2 and k141_68_3 and k141_68_4 and k141_68_5

20. Deoxyuridine transport in via proton symport (DURIt2)
   Deoxyuridine [extracellular space] + H+ [extracellular space] → Deoxyuridine [cytosol] + H+ [cytosol]
   Genes: k141_132_18 or k141_203_26

21. D lactate transport via proton symport (D_LACt2)
   H+ [extracellular space] + D-Lactate [extracellular space] → H+ [cytosol] + D-Lactate [cytosol]
   Genes: k141_58_41

22. Ethanolamine transport via diffusion  extracellular (ETHAt)
   Ethanolamine [extracellular space] ⇌ Ethanolamine [cytosol]
   Genes: k141_256_40

23. Iron  II  transport (FE2t)
   Fe2+ [extracellular space] → Fe2+ [cytosol]
   Genes: k141_130_12 or k141_170_68 or k141_2_16 or k141_91_50

24. Formate transport via diffusion (FORt)
   Formate [cytosol] → Formate [extracellular space]
   Genes: k141_44_5

25. Fructose transport via PEP:Pyr PTS (f6p generating) (FRUpts2)
   D-Fructose [extracellular space] + Phosphoenolpyruvate [cytosol] → D-Fructose 6-phosphate [cytosol] + Pyruvate [cytosol]
   Genes: k141_203_23 or (k141_139_127 and k141_70_36) or (k141_2_54 and k141_2_55) or (k141_203_23 and k141_23_37 and k141_70_38) or (k141_23_37 and k141_23_38 and k141_23_39) or (k141_139_125 and k141_139_127 and k141_28_3 and k141_70_36) or (k141_23_38 and k141_23_39 and k141_28_2 and k141_70_35)

26. Fumarate transport via proton symport (2 H) (FUMt2_2)
   Fumarate [extracellular space] + 2 H+ [extracellular space] → Fumarate [cytosol] + 2 H+ [cytosol]
   Genes: k141_278_8

27. D-glucose transport in via proton symport (GLCt2)
   D-Glucose [extracellular space] + H+ [extracellular space] → D-Glucose [cytosol] + H+ [cytosol]
   Genes: k141_240_6 or k141_255_75

28. L glutamine reversible transport via proton symport (GLNt2r)
   L-Glutamine [extracellular space] + H+ [extracellular space] → L-Glutamine [cytosol] + H+ [cytosol]
   Genes: k141_213_24

29. Glyceraldehyde facilitated diffusion (GLYALDt)
   D-Glyceraldehyde [extracellular space] ⇌ D-Glyceraldehyde [cytosol]
   Genes: k141_260_26 or k141_2_29

30. Glycolate transport via proton symport, reversible (GLYCLTt2r)
   Glycolate [extracellular space] + H+ [extracellular space] → Glycolate [cytosol] + H+ [cytosol]
   Genes: k141_287_60 or k141_58_41

31. Glycerol transport via channel (GLYCt)
   Glycerol [cytosol] ⇌ Glycerol [extracellular space]
   Genes: k141_260_26 or k141_2_29

32. Glycine reversible transport via proton symport (GLYt2r)
   Glycine [extracellular space] + H+ [extracellular space] → Glycine [cytosol] + H+ [cytosol]
   Genes: k141_186_3 or k141_213_24 or k141_22_12 or k141_91_31

33. Glycine transport via sodium symport (GLYt4)
   Glycine [extracellular space] + Sodium [extracellular space] → Glycine [cytosol] + Sodium [cytosol]
   Genes: k141_186_3

34. Guanine transport (GUAt)
   Guanine [extracellular space] ⇌ Guanine [cytosol]
   Genes: k141_250_7

35. Guanine reversible transport via proton symport (GUAt2r)
   Guanine [extracellular space] + H+ [extracellular space] → Guanine [cytosol] + H+ [cytosol]
   Genes: k141_205_33

36. H2O transport via diffusion (H2Ot)
   H2O [extracellular space] ⇌ H2O [cytosol]
   Genes: k141_240_6 or k141_260_26 or k141_2_29 (can also be spontaneous)

37. Hypoxanthine reversible transport via proton symport (HXANt2r)
   H+ [extracellular space] + Hypoxanthine [extracellular space] → H+ [cytosol] + Hypoxanthine [cytosol]
   Genes: k141_205_33

38. L lysine reversible transport via proton symport (LYSt2r)
   H+ [extracellular space] + L-Lysine [extracellular space] → H+ [cytosol] + L-Lysine [cytosol]
   Genes: k141_213_24

39. LYStiDF (LYSt5r)
   L-Lysine [extracellular space] ⇌ L-Lysine [cytosol]
   Genes: k141_213_24 or k141_245_31

40. L lactate reversible transport via proton symport (L_LACt2r)
   H+ [extracellular space] + L-Lactate [extracellular space] → H+ [cytosol] + L-Lactate [cytosol]
   Genes: k141_110_19 or k141_287_60 or k141_58_41

41. Maltotetraose transport via ABC system (MALTTTRabc), EC 3.6.3
   ATP [cytosol] + H2O [cytosol] + Maltotetraose [extracellular space] → ADP [cytosol] + H+ [cytosol] + Maltotetraose [cytosol] + Phosphate [cytosol]
   Genes: k141_257_10 and k141_257_8 and k141_257_9

42. Maltose transport in via proton symport (MALTt2)
   H+ [extracellular space] + Maltose [extracellular space] → H+ [cytosol] + Maltose [cytosol]
   Genes: k141_286_66

43. Malate transport via proton symport (2 H) (MALt2_2)
   2 H+ [extracellular space] + L-Malate [extracellular space] → 2 H+ [cytosol] + L-Malate [cytosol]
   Genes: k141_278_8

44. D mannose transport in via proton symport (MANt2)
   H+ [extracellular space] + D-Mannose [extracellular space] → H+ [cytosol] + D-Mannose [cytosol]
   Genes: k141_23_30 or k141_286_66

45. Sodium transport (uniport) (NAt)
   Sodium [extracellular space] → Sodium [cytosol]
   Genes: k141_240_6 or k141_43_138

46. Sodium proton antiporter  HNA is 11 (NAt3_1)
   H+ [extracellular space] + Sodium [cytosol] → H+ [cytosol] + Sodium [extracellular space]
   Genes: k141_118_118 or k141_118_90 or k141_250_2 or k141_286_95 or k141_43_138

47. Ammonia reversible transport (NH4t)
   Ammonium [extracellular space] ⇌ Ammonium [cytosol]
   Genes: k141_273_10 or k141_2_29

48. Nmntp (NMNTP)
   H+ [extracellular space] + NMN [extracellular space] → H+ [cytosol] + NMN [cytosol]
   Genes: k141_201_131

49. Phosphate reversible transport via symport (PIt2r)
   H+ [extracellular space] + Phosphate [extracellular space] → H+ [cytosol] + Phosphate [cytosol]
   Genes: k141_117_2 or k141_61_118

50. Pantothenate reversible transport via proton symport (PNTOt2)
   H+ [extracellular space] + (R)-Pantothenate [extracellular space] → H+ [cytosol] + (R)-Pantothenate [cytosol]
   Genes: k141_43_137

51. L proline reversible transport via proton symport (PROt2r)
   H+ [extracellular space] + L-Proline [extracellular space] → H+ [cytosol] + L-Proline [cytosol]
   Genes: k141_134_9 or k141_226_21 or k141_241_14 or k141_254_119 or k141_272_68 or k141_43_90

52. Na+/Proline-L symporter (PROt4)
   Sodium [extracellular space] + L-Proline [extracellular space] → Sodium [cytosol] + L-Proline [cytosol]
   Genes: k141_254_119

53. Pyruvate transport in via proton symport (PYRt2)
   H+ [extracellular space] + Pyruvate [extracellular space] → H+ [cytosol] + Pyruvate [cytosol]
   Genes: k141_226_21

54. Spermidine transport in via proton antiport (SPMDt3i)
   H+ [extracellular space] + Spermidine [cytosol] → H+ [cytosol] + Spermidine [extracellular space]
   Genes: k141_258_40

55. Succinate transport via proton symport (SUCCt2r)
   H+ [extracellular space] + Succinate [extracellular space] → H+ [cytosol] + Succinate [cytosol]
   Genes: k141_139_11 or k141_278_8 or k141_43_63

56. Thymidine transport in via sodium symport (THMDt4)
   Sodium [extracellular space] + Thymidine [extracellular space] → Sodium [cytosol] + Thymidine [cytosol]
   Genes: k141_132_18 or k141_203_26

57. Thymine reversible transport via facilated diffusion (THYMt)
   Thymine [extracellular space] ⇌ Thymine [cytosol]
   Genes: k141_250_7

58. Uracil transport via facilated diffusion (URAt)
   Uracil [extracellular space] ⇌ Uracil [cytosol]
   Genes: k141_128_40 or k141_250_7

59. Urea transport via facilitate diffusion (UREAt)
   Urea [extracellular space] ⇌ Urea [cytosol]
   Genes: k141_240_6 or k141_260_26 or k141_2_29

60. Uridine transport in via proton symport (URIt2)
   H+ [extracellular space] + Uridine [extracellular space] → H+ [cytosol] + Uridine [cytosol]
   Genes: k141_132_18 or k141_203_26 or k141_213_29

61. D xylose reversible transport (XYLt)
   D-Xylose [extracellular space] ⇌ D-Xylose [cytosol]
   Genes: k141_148_2 or (k141_139_125 and k141_139_127 and k141_28_4)

62. Ornithine transport via diffusion (ORNt)
   Ornithine [extracellular space] ⇌ Ornithine [cytosol]
   Genes: k141_245_31

63. Putrescine/ornithine antiporter (PTRCORNt7)
   Ornithine [cytosol] + Putrescine [extracellular space] ⇌ Ornithine [extracellular space] + Putrescine [cytosol]
   Genes: k141_277_43

64. Orntithine reversible transport in via proton symport (ORNt2r)
   H+ [extracellular space] + Ornithine [extracellular space] → H+ [cytosol] + Ornithine [cytosol]
   Genes: k141_213_24